pyruvate fermentation to ethanol I in an organism or community that the file does not name
Subsystem of filtered-Reactions.tbl (DriesClose/Validation-PaRMMoSaHN), a genome-scale metabolic model of an organism or community that the file does not name. It holds 19 reactions and 6 genes.

1. Acetyl-CoA:formate C-acetyltransferase (rxn00157_c0), EC 2.3.1.54
   Pyruvate + CoA → Acetyl-CoA + Formate  (cytosol)
   Genes: MAHDIM_03740
   KEGG R00212; MetaNetX MNXR102514

2. Ethanol:NAD+ oxidoreductase (rxn00543_c0), EC 1.1.1.1
   NAD + Ethanol ⇌ H+ + NADH + Acetaldehyde  (cytosol)
   Genes: MAHDIM_12250
   KEGG R00754; MetaNetX MNXR95725

3. Glycerol:NAD+ oxidoreductase (rxn00763_c0), EC 1.1.1.1
   NAD + Glycerol ⇌ H+ + NADH + D-Glyceraldehyde  (cytosol)
   Genes: MAHDIM_01965 or MAHDIM_02315 or MAHDIM_07010 or MAHDIM_10890 or MAHDIM_12250
   KEGG R01036; MetaNetX MNXR95709

4. Retinol:NAD+ oxidoreductase (rxn01530_c0), EC 1.1.1.1
   NAD + Retinol ⇌ H+ + NADH + Retinal  (cytosol)
   Genes: MAHDIM_12250
   KEGG R02124; MetaNetX MNXR103439

5. Propane-1,3-diol:NAD+ 1-oxidoreductase (rxn01710_c0), EC 1.1.1.1
   H+ + NADH + Propanal ⇌ NAD + Optal  (cytosol)
   Genes: MAHDIM_12250
   KEGG R02377; MetaNetX MNXR95727

6. Phenylethylalcohol:NAD+ oxidoreductase (rxn01902_c0), EC 1.1.1.1
   NAD + 2-phenylethanol ⇌ H+ + NADH + alpha-Tolualdehyde  (cytosol)
   Genes: MAHDIM_12250
   KEGG R02611; MetaNetX MNXR95722

7. 4-Hydroxyphenylethanol:NAD+ oxidoreductase (rxn02996_c0), EC 1.1.1.1
   NAD + Tyrosol ⇌ H+ + NADH + 4-Hydroxyphenylacetaldehyde  (cytosol)
   Genes: MAHDIM_12250
   KEGG R04304; MetaNetX MNXR108795

8. rxn03282 (rxn03282_c0), EC 1.1.1.1
   NAD + 5beta-Cholestane-3alpha,7alpha,26-triol ⇌ H+ + NADH + 3alpha,7alpha-Dihydroxy-5beta-cholestan-26-al  (cytosol)
   Genes: MAHDIM_12250
   KEGG R04805; MetaNetX MNXR109129

9. 3,4-Dihydroxyphenylethyleneglycol:NAD+ oxidoreductase (rxn03333_c0), EC 1.1.1.1
   NAD + 3,4-Dihydroxyphenylethyleneglycol ⇌ H+ + NADH + 3,4-Dihydroxymandelaldehyde  (cytosol)
   Genes: MAHDIM_12250
   KEGG R04880; MetaNetX MNXR94833

10. 3-Methylbutanol:NAD(P) oxidoreductase (rxn03955_c0), EC 1.1.1.1
   NAD + Isoamyl alcohol ⇌ H+ + NADH + 3-Methylbutanal  (cytosol)
   Genes: MAHDIM_12250
   MetaNetX MNXR95720

11. 1-hydroxymethylnaphthalene:NAD+ oxidoreductase (rxn04726_c0), EC 1.1.1.1
   NAD + 1-Naphthalenemethanol ⇌ H+ + NADH + 1-Naphthaldehyde  (cytosol)
   Genes: MAHDIM_12250
   KEGG R06917; MetaNetX MNXR110642

12. (2-naphthyl)methanol:NAD+ oxidoreductase (rxn04736_c0), EC 1.1.1.1
   NAD + (2-Naphthyl)methanol ⇌ H+ + NADH + 2-Naphthaldehyde  (cytosol)
   Genes: MAHDIM_12250
   KEGG R06927; MetaNetX MNXR110652

13. propanoyl-CoA:formate C-propanoyltransferase (rxn04794_c0), EC 2.3.1.54
   CoA + 2-Oxobutyrate → Formate + Propionyl-CoA  (cytosol)
   Genes: MAHDIM_03740
   KEGG R06987; MetaNetX MNXR102135

14. Trichloroethanol:NAD+ oxidoreductase (rxn04908_c0), EC 1.1.1.1
   H+ + NADH + Chloral hydrate → H2O + NAD + Trichloroethanol  (cytosol)
   Genes: MAHDIM_12250
   KEGG R07105; MetaNetX MNXR110813

15. alcophosphamide:NAD+ oxidoreductase (rxn11809_c0), EC 1.1.1.1
   H+ + NADH + Aldophosphamide ⇌ NAD + Alcophosphamide  (cytosol)
   Genes: MAHDIM_12250
   KEGG R08281; MetaNetX MNXR111836

16. 2-phenyl-1,3-propanediol monocarbamate:NAD+ oxidoreductase (rxn11834_c0), EC 1.1.1.1
   NAD + 2-Phenyl-1,3-propanediol monocarbamate ⇌ H+ + NADH + 3-Carbamoyl-2-phenylpropionaldehyde  (cytosol)
   Genes: MAHDIM_12250
   KEGG R08306; MetaNetX MNXR111858

17. 4-hydroxy-5-phenyltetrahydro-1,3-oxazin-2-one:NAD+ oxidoreductase (rxn11838_c0), EC 1.1.1.1
   NAD + 4-Hydroxy-5-phenyltetrahydro-1,3-oxazin-2-one ⇌ H+ + NADH + 5-Phenyl-1,3-oxazinane-2,4-dione  (cytosol)
   Genes: MAHDIM_12250
   KEGG R08310; MetaNetX MNXR111862

18. trans-3-Chloro-2-propene-1-ol:NAD+ oxidoreductase (rxn14054_c0), EC 1.1.1.1
   NAD + trans-3-Chloro-2-propene-1-ol ⇌ H+ + NADH + 3-Chloroallyl aldehyde  (cytosol)
   Genes: MAHDIM_12250
   KEGG R05233; MetaNetX MNXR109409

19. cis-3-Chloro-2-propene-1-ol:NAD+ oxidoreductase (rxn14089_c0), EC 1.1.1.1
   NAD + cis-3-Chloro-2-propene-1-ol ⇌ H+ + NADH + cis-3-Chloroallyl aldehyde  (cytosol)
   Genes: MAHDIM_12250
   KEGG R05234; MetaNetX MNXR109410

Genes: MAHDIM_03740, MAHDIM_12250, MAHDIM_01965, MAHDIM_02315, MAHDIM_07010, MAHDIM_10890